SRR9220558.asm1 (Gibbons-Lab/2021_microbiome_course_data): Murein Biosynthesis
Organism: an organism or community that the file does not name
15 reactions and 19 genes.
The model file names no subsystems; reactions are grouped by the subsystem or pathway that their identifiers have in BiGG, VMH, KEGG or MetaCyc, so a group may be only a fragment of its pathway.

1. Murein polymerizing transglycosylase (MPTG)
   2 Undecaprenyl-diphospho-N-acetylmuramoyl-(N-acetylglucosamine)-L-ala-D-glu-meso-2,6-diaminopimeloyl-D-ala-D-ala [cytosol] => 2 H+ [cytosol] + Two linked disacharide pentapeptide murein units (uncrosslinked, middle of chain) [periplasm] + 2 Undecaprenyl diphosphate [cytosol]
   Genes: k141_240_115 or k141_240_52 or k141_29_161 or k141_3_71 or (k141_216_17 and k141_240_52) or (k141_216_17 and k141_29_161) or (k141_216_17 and k141_3_71) or (k141_150_191 and k141_216_17 and k141_240_110) or (k141_216_17 and k141_240_110 and k141_240_52) or (k141_216_17 and k141_240_110 and k141_29_161) or (k141_216_17 and k141_240_110 and k141_3_71)

2. Murein crosslinking transpeptidase 1A:(A2pm->D-ala) (periplasm) (MCTP1App)
   Two linked disacharide pentapeptide murein units (uncrosslinked, middle of chain) => D-Alanine + Two disacharide linked murein units, pentapeptide crosslinked tetrapeptide (A2pm->D-ala) (middle of chain)  (periplasm)
   Genes: k141_240_115 or k141_240_52 or k141_258_53 or k141_29_161 or (k141_240_115 and k141_240_52 and k141_258_53) or (k141_240_115 and k141_258_53 and k141_29_161)

3. Murein D,D-carboxypeptidase (murein5px4p) (periplasm) (MDDCP1pp), EC 3.4.16.4
   H2O + Two disacharide linked murein units, pentapeptide crosslinked tetrapeptide (A2pm->D-ala) (middle of chain) => D-Alanine + Two disacharide linked murein units, tetrapeptide corsslinked tetrapeptide (A2pm->D-ala) (middle of chain)  (periplasm)
   Genes: k141_141_9 or k141_150_165 or k141_189_70 or k141_231_138 or k141_258_50 or k141_272_40

4. Murein L,D-carboxypeptidase (murein5px4p) (periplasm) (MLDCP1App), EC 3.4.17.13
   H2O + Two disacharide linked murein units, pentapeptide crosslinked tetrapeptide (A2pm->D-ala) (middle of chain) => D-Alanyl-D-alanine + Two disacharide linked murein units, tripeptide crosslinked tetrapeptide (A2pm->D-ala) (middle of chain)  (periplasm)
   Genes: k141_269_381 or k141_269_67 or k141_272_127 or k141_272_15 or k141_89_18

5. Murein crosslinking transpeptidase 1B:(A2pm->A2pm) (periplasm) (MCTP1Bpp)
   Two linked disacharide pentapeptide murein units (uncrosslinked, middle of chain) => D-Alanyl-D-alanine + Two disacharide linked murein units, pentapeptide corsslinked tripeptide (A2pm->A2pm) (middle of chain)  (periplasm)
   Genes: k141_240_52 or k141_258_53 or k141_269_67 or k141_272_127 or k141_29_161

6. Murein L,D-carboxypeptidase (murein5px3p) (periplasm) (MLDCP3App), EC 3.4.17.13
   H2O + Two disacharide linked murein units, pentapeptide corsslinked tripeptide (A2pm->A2pm) (middle of chain) => D-Alanyl-D-alanine + Two disacharide linked murein units, tripeptide crosslinked tripeptide (A2pm->A2pm) (middle of chain)  (periplasm)
   Genes: k141_269_381 or k141_269_67 or k141_272_127 or k141_272_15 or k141_89_18

7. Murein D,D-carboxypeptidase (murein5p5p) (periplasm) (MDDCP3pp), EC 3.4.16.4
   H2O + Two linked disacharide pentapeptide murein units (uncrosslinked, middle of chain) => D-Alanine + Two linked disacharide pentapeptide and tetrapeptide murein units (uncrosslinked, middle of chain)  (periplasm)
   Genes: k141_141_9 or k141_150_165 or k141_189_70 or k141_231_138 or k141_258_50 or k141_272_40

8. Murein D,D-carboxypeptidase (murein5p4p) (periplasm) (MDDCP4pp), EC 3.4.16.4
   H2O + Two linked disacharide pentapeptide and tetrapeptide murein units (uncrosslinked, middle of chain) => D-Alanine + Two linked disacharide tetrapeptide murein units (uncrosslinked, middle of chain)  (periplasm)
   Genes: k141_141_9 or k141_150_165 or k141_189_70 or k141_231_138 or k141_258_50 or k141_272_40

9. Murein L,D-carboxypeptidase (murein4p4p) (periplasm) (MLDCP1Bpp), EC 3.4.17.13
   H2O + Two linked disacharide tetrapeptide murein units (uncrosslinked, middle of chain) => D-Alanine + Two linked disacharide tetrapeptide and tripeptide murein units (uncrosslinked, middle of chain)  (periplasm)
   Genes: k141_269_381 or k141_269_67 or k141_272_127 or k141_272_15 or k141_89_18

10. Murein L,D-carboxypeptidase (murein4p3p) (periplasm) (MLDCP2Bpp), EC 3.4.17.13
   H2O + Two linked disacharide tetrapeptide and tripeptide murein units (uncrosslinked, middle of chain) => D-Alanine + Two linked disacharide tripeptide murein units (uncrosslinked, middle of chain)  (periplasm)
   Genes: k141_269_381 or k141_269_67 or k141_272_127 or k141_272_15 or k141_89_18

11. Murein L,D-carboxypeptidase (murein5p5p) (periplasm) (MLDCP2App), EC 3.4.17.13
   H2O + Two linked disacharide pentapeptide murein units (uncrosslinked, middle of chain) => D-Alanyl-D-alanine + Two linked disacharide pentapeptide and tripeptide murein units (uncrosslinked, middle of chain)  (periplasm)
   Genes: k141_269_381 or k141_269_67 or k141_272_127 or k141_272_15 or k141_89_18

12. Murein D,D-carboxypeptidase (murein5p3p) (periplasm) (MDDCP5pp), EC 3.4.16.4
   H2O + Two linked disacharide pentapeptide and tripeptide murein units (uncrosslinked, middle of chain) => D-Alanine + Two linked disacharide tetrapeptide and tripeptide murein units (uncrosslinked, middle of chain)  (periplasm)
   Genes: k141_141_9 or k141_150_165 or k141_189_70 or k141_231_138 or k141_258_50 or k141_272_40

13. Murein polymerizing transglycosylase 2 (three linked units) (MPTG2)
   Two linked disacharide pentapeptide murein units (uncrosslinked, middle of chain) [periplasm] + Undecaprenyl-diphospho-N-acetylmuramoyl-(N-acetylglucosamine)-L-ala-D-glu-meso-2,6-diaminopimeloyl-D-ala-D-ala [cytosol] => H+ [cytosol] + Three linked disacharide pentapeptide murein units (uncrosslinked, middle of chain) [periplasm] + Undecaprenyl diphosphate [cytosol]
   Genes: k141_240_52 or k141_29_161 or k141_3_71 or (k141_216_17 and k141_240_52) or (k141_216_17 and k141_29_161) or (k141_216_17 and k141_3_71) or (k141_150_191 and k141_216_17 and k141_240_110) or (k141_216_17 and k141_240_110 and k141_240_52) or (k141_216_17 and k141_240_110 and k141_29_161) or (k141_216_17 and k141_240_110 and k141_3_71)

14. Murein crosslinking transpeptidase 1A:(A2pm->D-ala) (periplasm) (MCTP2App)
   Three linked disacharide pentapeptide murein units (uncrosslinked, middle of chain) => 2 D-Alanine + Three disacharide linked murein units (pentapeptide crosslinked tetrapeptide (A2pm->D-ala) tetrapeptide corsslinked tetrapeptide (A2pm->D-ala)) (middle of chain)  (periplasm)
   Genes: k141_240_115 or k141_240_52 or k141_258_53 or k141_29_161 or (k141_240_115 and k141_240_52 and k141_258_53) or (k141_240_115 and k141_258_53 and k141_29_161)

15. Murein D,D-carboxypeptidase (murein5px4px4p) (periplasm) (MDDCP2pp), EC 3.4.16.4
   H2O + Three disacharide linked murein units (pentapeptide crosslinked tetrapeptide (A2pm->D-ala) tetrapeptide corsslinked tetrapeptide (A2pm->D-ala)) (middle of chain) => D-Alanine + Three disacharide linked murein units (tetrapeptide crosslinked tetrapeptide (A2pm->D-ala) & tetrapeptide corsslinked tetrapeptide (A2pm->D-ala)) (middle of chain)  (periplasm)
   Genes: k141_141_9 or k141_150_165 or k141_189_70 or k141_231_138 or k141_258_50 or k141_272_40

Genes: k141_240_115, k141_240_52, k141_258_53, k141_29_161, k141_269_67, k141_272_127, k141_141_9, k141_150_165, k141_189_70, k141_231_138, k141_258_50, k141_272_40, k141_269_381, k141_272_15, k141_89_18, k141_3_71, k141_216_17, k141_150_191, k141_240_110